Citrate cycle (TCA cycle) in Neisseria mucosa
Subsystem of 488.146 (emmamglass/PATHGENN), a genome-scale metabolic model of Neisseria mucosa. It holds 12 reactions and 20 genes.
The model file names no subsystems; reactions are grouped by the subsystem or pathway that their identifiers have in BiGG, VMH, KEGG or MetaCyc, so a group may be only a fragment of its pathway.
The model names genes by KEGG entries, such as nsi:A6J88_07595. These are probably homologs, not this organism's own genes.

1. Fumarate Hydratase, EC 4.2.1.2
   L-Malate ⇌ Fumarate + H2O  (cytosol)
   Genes: nsi:A6J88_07595 or nsf:FAH66_02835 or ccv:CCV52592_0433

2. Complex_II, EC 1.3.5.1
   Succinate + Q ⇌ QH2 + Fumarate  (cytosol)
   Genes: nfv:FAH67_00955 or ebt:EBL_c34160 or nfv:FAH67_00965 or lhk:LHK_02418 or nsf:FAH66_01200 or gap:GAPWK_1458 or caba:SBC2_75270 or nms:NMBM01240355_0948

3. Succinate Thiokinase, EC 6.2.1.5
   ATP + CoA + Succinate ⇌ Succinyl-CoA + ADP + Phosphate  (cytosol)
   Genes: nmm:NMBM01240149_1130 or nms:NMBM01240355_0957

4. 2-oxoacid dehydrogenase family protein, EC 2.3.1.61
   Dihydrolipoamide-E + Succinyl-CoA ⇌ S-Succinyldihydrolipoamide-E + CoA  (cytosol)
   Genes: nmq:NMBM04240196_1206

5. 2-oxoglutarate dehydrogenase E1 component, putative / oxoglutarate decarboxylase, putative / alpha-ketoglutaric dehydrogenase, putative, EC 1.2.4.2
   3-Carboxy-1-hydroxypropyl-ThPP + Enzyme N6-(lipoyl)lysine ⇌ TPP + S-Succinyldihydrolipoamide-E  (cytosol)
   Genes: nsf:FAH66_01230

6. 2-Oxoglutarate Dehydrogenase E1 Component, Putative / Oxoglutarate Decarboxylase, Putative / Alpha-Ketoglutaric Dehydrogenase, Putative, EC 1.2.4.2
   2-Oxoglutarate + TPP + H+ → 3-Carboxy-1-hydroxypropyl-ThPP + CO2  (cytosol)
   Genes: nsf:FAH66_01230

7. Malate Dehydrogenase (Nad), EC 1.1.1.299, 1.1.1.37
   NAD + L-Malate ⇌ NADH + Oxaloacetate + H+  (cytosol)
   Genes: nmj:NM96_05755

8. Citrate Synthase, EC 2.3.3.1, 2.3.3.16, 2.3.3.3
   H2O + Acetyl-CoA + Oxaloacetate → CoA + H+ + Citrate  (cytosol)
   Genes: nsf:FAH66_01225

9. Aconitate Hydratase, EC 4.2.1.3, 4.2.1.4
   Citrate ⇌ H2O + cis-Aconitate  (cytosol)
   Genes: nmj:NM96_01525 or dex:HWD60_11570

10. Aconitate Hydratase, Cytoplasmic, Putative / Citrate Hydro-Lyase/Aconitase, Putative, EC 4.2.1.3
   cis-Aconitate + H2O ⇌ Isocitrate  (cytosol)
   Genes: nmj:NM96_01525 or dex:HWD60_11570

11. Isocitrate:Nadp+ Oxidoreductase, EC 1.1.1.42
   Isocitrate + NADP ⇌ NADPH + H+ + Oxalosuccinate  (cytosol)
   Genes: nsf:FAH66_05810

12. IDH (ambiguous), EC 1.1.1.42, 4.1.1.-
   Oxalosuccinate + H+ → CO2 + 2-Oxoglutarate  (cytosol)
   Genes: nsf:FAH66_05810

Genes: nsi:A6J88_07595, nsf:FAH66_02835, ccv:CCV52592_0433, nfv:FAH67_00955, ebt:EBL_c34160, nfv:FAH67_00965, lhk:LHK_02418, nsf:FAH66_01200, gap:GAPWK_1458, caba:SBC2_75270, nms:NMBM01240355_0948, nmm:NMBM01240149_1130, nms:NMBM01240355_0957, nmj:NM96_05755, nsf:FAH66_05810, nmq:NMBM04240196_1206, nmj:NM96_01525, dex:HWD60_11570, nsf:FAH66_01230, nsf:FAH66_01225